Ascorbate and aldarate metabolism in Veillonella infantium
Subsystem of 1911679.3 (emmamglass/ProbioticsAndWomensHealth), a genome-scale metabolic model of Veillonella infantium. It holds 3 reactions and 5 genes.
The model file names no subsystems; reactions are grouped by the subsystem or pathway that their identifiers have in BiGG, VMH, KEGG or MetaCyc, so a group may be only a fragment of its pathway.
Identifiers like vdn:NCTC11831_00476 are KEGG genes, often of other species, which seem to stand in for this genome's matching genes.

- L-Ascorbate + Protein N-pros-phosphohistidine ⇌ L-Ascorbate 6-phosphate + Protein histidine in the cytosol. rxn07486 (EC 2.7.1.69), encoded by vdn:NCTC11831_00476 or vdn:NCTC11831_00477 or vdn:NCTC11831_00478.
- H2O + L-Ascorbate 6-phosphate ⇌ 3-keto-L-gulonate-6-phosphate in the cytosol. L-ascorbate 6-phosphate lactonase (EC 3.1.1.-), encoded by aar:Acear_0951.
- Glucurone + 2 H2O + NAD ⇌ D-Glucarate + NADH + 3 H+ in the cytosol. D-Glucuronolactone:NAD+ oxidoreductase (EC 1.2.1.3), encoded by vdn:NCTC11831_01493.

Genes: vdn:NCTC11831_00476, vdn:NCTC11831_00477, vdn:NCTC11831_00478, vdn:NCTC11831_01493, aar:Acear_0951